# Sulfur relay system - Cupriavidus sp. DF5525
KEGG pathway cupd04122
Organism: Cupriavidus sp. DF5525 (Prokaryotes > Bacteria > Betaproteobacteria > Cupriavidus)
Derived from the reference map by orthology, which does not show that the pathway is active here.
Only part of this genome's gene assignments is listed here.
Class: Genetic Information Processing > Folding, sorting and degradation

Ubiquitin and ubiquitin-like proteins (Ubls) are signalling messengers that control many cellular functions, such as cell proliferation, apoptosis, and DNA repair. It is suggested that Ub-protein modification evolved from prokaryotic sulfurtransfer systems. Molybdenum cofactor (Moco) and thiamin are sulfur-containing cofactors whose biosynthesis includes a key sulfur transfer step that uses unique sulfur carrier proteins, MoaD and ThiS. Ubiquitin, MoaD, and ThiS are all structurally related proteins whose C-termini are activated through adenylation by homologous E1-like enzymes. s2T biosynthesis may share similar chemistry with Moco and thiamin synthesis. In Saccharomyces cerevisiae, Urm1 and Uba4 function as part of a ubl protein conjugation system, though they have sequence homology to bacterial sulfur-transfer enzymes and the ability to function in sulfur transfer.

[Genes]
- moaE (ABNX08_013000): molybdopterin synthase catalytic subunit [K03635; EC 2.8.1.12]
- moaC (ABNX08_002730): cyclic pyranopterin monophosphate synthase [K03637; EC 4.6.1.17]
- moaA (ABNX08_015280): GTP 3',8-cyclase [K03639; EC 4.1.99.22]
- moaA (ABNX08_026710): GTP 3',8-cyclase [K03639; EC 4.1.99.22]
